ArabidopsisCoreModel (emilpaulitz/PCM): Ubiquinone and other terpenoid-quinone biosynthesis,MetaCyc:vitamin E biosynthesis (tocopherols)
Organism: Arabidopsis thaliana
6 reactions and 4 genes.

- [PR010401] Phytyl_diphosphate + Homogentisate -> CO2 + Diphosphate, Pyrophosphate + 2-Methyl-6-phytylquinol in the chloroplast. phytyl-diphosphate:homogentisate phytyltransferase (decarboxylating) (EC 2.5.1.115), encoded by HPT1. KEGG R07500. Imported from aragem model, gpr from Uniprot
- Adenosylmethionine + 2-Methyl-6-phytylquinol <-> H+ + Adenosylhomocysteine + 2,3-Dimethyl-5-phytylquinol in the chloroplast. S-adenosyl-L-methionine:2-methyl-6-phytyl-1,4-benzoquinol C3-methyltransferase (EC 2.1.1.295), encoded by APG1. KEGG R07501.
- 2,3-Dimethyl-5-phytylquinol <-> gamma-Tocopherol in the chloroplast. gamma-tocopherol lyase (decyclizing) (EC 5.5.1.24), encoded by VTE1. KEGG R07502.
- Adenosylmethionine + gamma-Tocopherol -> H+ + Adenosylhomocysteine + alpha-Tocopherol in the chloroplast. S-adenosyl-L-methionine:gamma-tocopherol 5-O-methyltransferase (EC 2.1.1.95), encoded by G-TMT. KEGG R07236. Imported from aragem model, gpr from Uniprot
- 2-Methyl-6-phytylquinol <-> delta-Tocopherol in the chloroplast. delta-tocopherol lyase (decyclizing) (EC 5.5.1.24), encoded by VTE1. KEGG R07503.
- Adenosylmethionine + delta-Tocopherol -> H+ + Adenosylhomocysteine + beta-Tocopherol in the chloroplast. S-adenosyl-L-methionine:delta-tocopherol 5-O-methyltransferase (EC 2.1.1.95), encoded by G-TMT. KEGG R07504. Imported from aragem model, gpr from Uniprot

Genes: G-TMT, HPT1, APG1, VTE1